658665.0 (lanl/friendlyNets): Glycolysis / Gluconeogenesis
Organism: Dorea sp. D27
16 reactions and 45 genes.
The model file names no subsystems; reactions are grouped by the subsystem or pathway that their identifiers have in BiGG, VMH, KEGG or MetaCyc, so a group may be only a fragment of its pathway.

reaction | equation | compartment | EC | gene rule | PMID
rxn00247_c0: ATP:oxaloacetate carboxy-lyase (transphosphorylating;phosphoenolpyruvate-forming) | Oxaloacetate + ATP -> CO2 + Phosphoenolpyruvate + ADP | cytosol | 4.1.1.49 | WP_049727250.1 | -
rxn00459_c0: 2-phospho-D-glycerate hydro-lyase (phosphoenolpyruvate-forming) | 2-Phospho-D-glycerate <-> H2O + Phosphoenolpyruvate | cytosol | 4.2.1.11 | WP_049730257.1 | -
rxn02380_c0: beta-D-Glucose 6-phosphate ketol-isomerase | beta-D-Glucose 6-phosphate <-> D-fructose-6-phosphate | cytosol | 5.3.1.9 | WP_049729568.1 or WP_049728453.1 | -
rxn00499_c0: (S)-Lactate:NAD+ oxidoreductase | NAD + L-Lactate <-> NADH + Pyruvate + H+ | cytosol | 1.1.1.27 | WP_049729669.1 or WP_049730507.1 or WP_049727205.1 | -
rxn00148_c0: ATP:pyruvate 2-O-phosphotransferase | ATP + Pyruvate -> ADP + Phosphoenolpyruvate + H+ | cytosol | 2.7.1.40 | WP_049728077.1 | -
rxn00011_c0: pyruvate:thiamin diphosphate acetaldehydetransferase (decarboxylating) | Pyruvate + TPP + H+ -> 2-Hydroxyethyl-ThPP + CO2 | cytosol | 1.2.4.1, 2.2.1.6, 4.1.1.1 | (WP_049727613.1 or WP_049728187.1) and (WP_049729643.1 or WP_049727612.1) | -
rxn13974_c0: pyruvate:ferredoxin 2-oxidoreductase (CoA-acetylating) | CoA + Pyruvate + 2 Oxidizedferredoxin -> CO2 + Acetyl-CoA + H+ + 2 Reducedferredoxin | cytosol | 1.2.7.-, 1.2.7.1 | WP_084002639.1 or WP_049727727.1 or WP_049730164.1 or WP_049727726.1 or WP_049730163.1 or WP_049727725.1 or WP_049730162.1 | -
rxn01106_c0: 2-Phospho-D-glycerate 2,3-phosphomutase | 2-Phospho-D-glycerate <-> 3-Phosphoglycerate | cytosol | 5.4.2.1, 5.4.2.11, 5.4.2.12 | WP_049727774.1 or WP_049728080.1 | -
rxn01100_c0: ATP:3-phospho-D-glycerate 1-phosphotransferase | ATP + 3-Phosphoglycerate <-> ADP + 1,3-Bisphospho-D-glycerate | cytosol | 2.7.2.3 | WP_049729068.1 or WP_049728082.1 | -
rxn00781_c0: D-Glyceraldehyde-3-phosphate:NAD+ oxidoreductase(phosphorylating) | Glyceraldehyde3-phosphate + NAD + Phosphate <-> 1,3-Bisphospho-D-glycerate + NADH + H+ | cytosol | 1.2.1.12, 1.2.1.59 | WP_049729067.1 or WP_049728083.1 | -
rxn00782_c0: D-Glyceraldehyde-3-phosphate:NADP+ oxidoreductase(phosphorylating) | NADPH + H+ + 1,3-Bisphospho-D-glycerate -> NADP + Phosphate + Glyceraldehyde3-phosphate | cytosol | 1.2.1.13, 1.2.1.59 | WP_049729067.1 | -
rxn00747_c0: D-glyceraldehyde-3-phosphate aldose-ketose-isomerase | Glyceraldehyde3-phosphate <-> Glycerone-phosphate | cytosol | 5.3.1.1 | WP_049728081.1 or WP_049729433.1 or WP_049729367.1 or WP_049728867.1 | -
rxn00543_c0: Ethanol:NAD+ oxidoreductase | Ethanol + NAD <-> NADH + H+ + Acetaldehyde | cytosol | 1.1.1.1, 1.1.1.71 | WP_084002680.1 or WP_049729992.1 or WP_049729513.1 or WP_049730256.1 or WP_049727867.1 or WP_049729074.1 or WP_049729330.1 or WP_049729712.1 or WP_049729329.1 or WP_049729156.1 | -
rxn00506_c0: Acetaldehyde:NAD+ oxidoreductase | H2O + NAD + Acetaldehyde -> NADH + Acetate + 2 H+ | cytosol | 1.2.1.3, 1.2.1.5 | WP_049727240.1 | -
rxn00172_c0: Acetate:CoA ligase (ADP-forming) | Acetate + ATP + CoA -> ADP + Phosphate + Acetyl-CoA | cytosol | 6.2.1.13 | WP_049727729.1 or WP_049727728.1 | -
rxn01171_c0: D-glucose 1-epimerase | D-Glucose <-> beta-D-Glucose | cytosol | 5.1.3.3 | WP_049728378.1 or WP_049729896.1 or WP_049727536.1 | -